molybdenum cofactor biosynthesis in Selenomonas sputigena
Subsystem of 69823.0 (lanl/friendlyNets), a genome-scale metabolic model of Selenomonas sputigena. It holds 5 reactions and 6 genes.
The model file names no subsystems; reactions are grouped by the subsystem or pathway that their identifiers have in BiGG, VMH, KEGG or MetaCyc, so a group may be only a fragment of its pathway.

- Carboxyadenylated-MPT-synthases + PPi -> MPT-Synthases + ATP in the cytosol. adenylyltransferase and sulfurtransferase MOCS3 (EC 2.7.7.80), encoded by WP_265071225.1.
- A(H2) + S-Adenosyl-L-methionine + GTP <-> 5'-Deoxyadenosine + an oxidized electron carrier + (8S)-3',8-cyclo-7,8-dihydroguanosine 5'-triphosphate + L-Methionine + H+ in the cytosol. rxn45425_c0 (EC 4.1.99.22), encoded by WP_265070068.1.
- H2O + (8S)-3',8-cyclo-7,8-dihydroguanosine 5'-triphosphate <-> 8-amino-2,12,12-trihydroxy-4,4a,5a,6,9,10,11,11a,12,12a-decahydro-[1,3,2]dioxaphosphinino[4',5':5,6]pyrano[3,2-g]pteridine 2-oxide + PPi in the cytosol. rxn45996_c0 (EC 4.6.1.17), encoded by WP_265070063.1.
- Molybdopterin + ATP <-> PPi + 5'-O-{[({[(5aR,8R,9aR)-2-amino-4-oxo-6-sulfanyl-7-sulfido-3,5,5a,8,9a,10-hexahydro-4H-pyrano[3,2-g]pteridin-8-yl]methoxy}phosphinato)oxy]phosphinato}adenosine in the cytosol. ATP:molybdopterin adenylyltransferase (EC 2.7.7.75), encoded by WP_265070067.1.
- Molybdate + 5'-O-{[({[(5aR,8R,9aR)-2-amino-4-oxo-6-sulfanyl-7-sulfido-3,5,5a,8,9a,10-hexahydro-4H-pyrano[3,2-g]pteridin-8-yl]methoxy}phosphinato)oxy]phosphinato}adenosine + H+ -> Mo-molybdopterin + H2O + AMP in the cytosol. adenylyl-molybdopterin:molybdate molybdate transferase (AMP-forming) (EC 2.10.1.1), encoded by WP_265070070.1 or WP_265070069.1.